One subsystem of SRR9220741.asm1 (Gibbons-Lab/2021_microbiome_course_data), a genome-scale metabolic model of an organism or community that the file does not name: 4 reactions and 3 genes.
The model file names no subsystems; reactions are grouped by the subsystem or pathway that their identifiers have in BiGG, VMH, KEGG or MetaCyc, so a group may be only a fragment of its pathway.

- ATP + Benzoate + CoA + 4 H+ → AMP + Benzoyl-CoA + Diphosphate in the cytosol. Benzoate CoA ligase (EC 6.2.1.25), no gene assigned.
- CoA + 4 H+ + O-Succinylbenzoyl-CoA ⇌ Benzoyl-CoA + Succinyl-CoA in the cytosol. Benzoylsuccinyl-CoA thiolase, no gene assigned.
- Benzyl alcohol + NAD+ ⇌ Benzaldehyde + H+ + NADH in the cytosol. Benzyl alcohol dehydrogenase (EC 1.1.1.1, 1.1.1.21, 1.1.1.90), encoded by k141_25_376.
- (Hydroxymethylphenyl)succinyl-CoA + NAD+ ⇌ H+ + NADH + O-Succinylbenzoyl-CoA in the cytosol. 2-[hydroxy(phenyl)methyl]-succinyl-CoA dehydrogenase, encoded by k141_21_56 and k141_38_72.

Genes: k141_25_376, k141_21_56, k141_38_72

Subsystem: Aromatic Compound degradation